halo_metacyc_kegg (Halo-GEM): D-glucarate degradation I
Organism: an organism that the file does not name
3 reactions and 5 genes.

1. alpha-dehydro-beta-deoxy-D-glucarate aldolase (KDGALDOL-RXN), EC 4.1.2.20
   5-dehydro-4-deoxy-D-glucarate <=> pyruvate + tartronate semialdehyde  (system)
   Genes: TD01GL002088

2. tartronate semialdehyde reductase (TSA-REDUCT-RXN), EC 1.1.1.60
   NADH-P-OR-NOP + H+ + tartronate semialdehyde => (R)-glycerate + NAD(P)+  (system)
   Genes: TD01GL001052 or TD01GL001377

3. glycerate 2-kinase (GKI-RXN), EC 2.7.1.165
   ATP + (R)-glycerate => 2-phospho-D-glycerate + ADP + H+  (system)
   Genes: TD01GL001378 or TD01GL003158

Genes: TD01GL001378, TD01GL003158, TD01GL001052, TD01GL001377, TD01GL002088